Pyruvate metabolism in Lacticaseibacillus casei UW4
Subsystem of Lactobacillus casei UW4 (Tjmoutinho/Lactobacillus), a genome-scale metabolic model of Lacticaseibacillus casei UW4. It holds 11 reactions and 20 genes.
The model file names no subsystems; reactions are grouped by the subsystem or pathway that their identifiers have in BiGG, VMH, KEGG or MetaCyc, so a group may be only a fragment of its pathway.

- 2 Cytochrome c3+ + D-Lactate <=> Pyruvate + 2 H+ + 2 Cytochrome c2+ in the cytosol. (R)-Lactate:ferricytochrome-c 2-oxidoreductase (EC 1.1.2.4), encoded by 1051661_._3_._peg_._177 or 1051661_._3_._peg_._2084 or 1051661_._3_._peg_._2300.
- O2 + Phosphate + Pyruvate + H+ => CO2 + H2O2 + Acetylphosphate in the cytosol. Pyruvate:oxygen 2-oxidoreductase (phosphorylating) (EC 1.2.3.3), encoded by 1051661_._3_._peg_._1777 or 1051661_._3_._peg_._2069.
- NAD + D-Lactate <=> NADH + Pyruvate + H+ in the cytosol. (R)-Lactate:NAD+ oxidoreductase (EC 1.1.1.28), encoded by (1051661_._3_._peg_._177 or 1051661_._3_._peg_._2084 or 1051661_._3_._peg_._2300) or (1051661_._3_._peg_._177 or 1051661_._3_._peg_._2084 or 1051661_._3_._peg_._2300).
- 2 Cytochrome c3+ + L-Lactate <=> Pyruvate + 2 H+ + 2 Cytochrome c2+ in the cytosol. (S)-Lactate:ferricytochrome-c 2-oxidoreductase (EC 1.1.2.3), encoded by 1051661_._3_._peg_._1256 or 1051661_._3_._peg_._2445 or 1051661_._3_._peg_._2504 or 1051661_._3_._peg_._537.
- ATP + Phosphate + Pyruvate <=> PPi + AMP + Phosphoenolpyruvate + 2 H+ in the cytosol. ATP:pyruvate,phosphate phosphotransferase (EC 2.7.9.1), encoded by 1051661_._3_._peg_._2263.
- Acetyl-CoA + Formate <=> CoA + Pyruvate in the cytosol. Acetyl-CoA:formate C-acetyltransferase (EC 2.3.1.54), encoded by 1051661_._3_._peg_._1349 or 1051661_._3_._peg_._1351.
- Oxaloacetate + H+ => CO2 + Pyruvate in the cytosol. oxaloacetate carboxy-lyase (pyruvate-forming) (EC 1.1.1.38, 1.1.1.40, 4.1.1.112), encoded by 1051661_._3_._peg_._1825 or 1051661_._3_._peg_._1832 or 1051661_._3_._peg_._1439.
- H2O + NAD + L-Lactaldehyde <=> NADH + 2 H+ + L-Lactate in the cytosol. (S)-lactaldehyde:NAD+ oxidoreductase (EC 1.2.1.-, 1.2.1.21, 1.2.1.22), encoded by 1051661_._3_._peg_._2350.
- L-Lactate <=> Formate + Acetaldehyde in the cytosol. (S)-lactate acetaldehyde-lyase (formate-forming) (EC 4.1.2.36), encoded by 1051661_._3_._peg_._312 or 1051661_._3_._peg_._44.
- NAD + L-Malate => NADH + CO2 + Pyruvate in the cytosol. (S)-malate:NAD+ oxidoreductase (decarboxylating) (EC 1.1.1.38, 1.1.1.39), encoded by 1051661_._3_._peg_._643.
- NADP + L-Malate => NADPH + CO2 + Pyruvate in the cytosol. (S)-Malate:NADP+ oxidoreductase(oxaloacetate-decarboxylating) (EC 1.1.1.40), encoded by 1051661_._3_._peg_._2732.